One subsystem of Gut microbiome atlas model msp_0564, a genome-scale metabolic model of [Fusobacterium] sp. CAG:439 (metagenomic species pangenome msp_0564): 17 reactions.
The model file names no subsystems; reactions are grouped by the subsystem or pathway that their identifiers have in BiGG, VMH, KEGG or MetaCyc, so a group may be only a fragment of its pathway.

1. ATP:oxaloacetate carboxy-lyase (transphosphorylating), EC 4.1.1.49
   ATP + Oxaloacetate + H+ -> ADP + CO2 + Phosphoenolpyruvate  (cytosol)

2. ATP:pyruvate O2-phosphotransferase, EC 2.7.1.40
   ADP + Phosphoenolpyruvate -> ATP + Pyruvate  (cytosol)

3. pyruvate:thiamin diphosphate acetaldehydetransferase, EC 1.2.4.1, 2.2.1.6, 4.1.1.1
   Pyruvate + TPP + H+ -> CO2 + 2-Hydroxyethyl-ThPP  (cytosol)

4. (S)-Lactate:NAD+ oxidoreductase, EC 1.1.1.27
   NADH + Pyruvate + H+ -> NAD + L-Lactate  (cytosol)

5. pyruvate:ferredoxin 2-oxidoreductase (CoA-acetylating), EC 1.2.7.1
   CoA + Pyruvate + 2 Oxidizedferredoxin -> CO2 + Acetyl-CoA + 2 H+ + 2 Reducedferredoxin  (cytosol)

6. 2-Phospho-D-glycerate hydro-lyase, EC 4.2.1.11
   2-Phospho-D-glycerate <-> H2O + Phosphoenolpyruvate  (cytosol)

7. Ethanol:NAD+ oxidoreductase, EC 1.1.1.1, 1.1.1.71
   NAD + Ethanol <-> NADH + H+ + Acetaldehyde  (cytosol)

8. Acetaldehyde:NAD+ oxidoreductase, EC 1.2.1.3, 1.2.1.5
   H2O + NAD + Acetaldehyde -> NADH + Acetate + 2 H+  (cytosol)

9. alpha-D-Glucose 1-phosphate 1,6-phosphomutase, EC 5.4.2.2, 5.4.2.5
   Glucose-1-phosphate <-> D-glucose-6-phosphate  (cytosol)

10. alpha-D-Glucose 6-phosphate ketol-isomerase, EC 5.1.3.15, 5.3.1.9
   D-glucose-6-phosphate <-> beta-D-Glucose 6-phosphate  (cytosol)

11. beta-D-Glucose 6-phosphate ketol-isomerase, EC 5.3.1.9
   beta-D-Glucose 6-phosphate <-> D-fructose-6-phosphate  (cytosol)

12. D-Glyceraldehyde-3-phosphate ketol-isomerase, EC 5.3.1.1
   Glyceraldehyde3-phosphate <-> Glycerone-phosphate  (cytosol)

13. D-Glyceraldehyde-3-phosphate:NAD+ oxidoreductase(phosphorylating), EC 1.2.1.12, 1.2.1.13, 1.2.1.59
   NAD + Phosphate + Glyceraldehyde3-phosphate <-> NADH + 1,3-Bisphospho-D-glycerate  (cytosol)

14. ATP:3-phospho-D-glycerate 1-phosphotransferase, EC 2.7.2.3
   ADP + 1,3-Bisphospho-D-glycerate -> ATP + H+ + 3-Phosphoglycerate  (cytosol)

15. 2-Phospho-D-glycerate 2,3-phosphomutase, EC 5.4.2.1, 5.4.2.4
   2-Phospho-D-glycerate <-> 3-Phosphoglycerate  (cytosol)

16. alpha-D-Glucose 1-epimerase, EC 5.1.3.3
   D-Glucose <-> beta-D-Glucose  (cytosol)

17. ATP:D-glucose 6-phosphotransferase, EC 2.7.1.1, 2.7.1.2
   ATP + beta-D-Glucose -> ADP + beta-D-Glucose 6-phosphate  (cytosol)

Subsystem: Glycolysis / Gluconeogenesis